Glyoxylate and dicarboxylate metabolism in Pseudoalteromonas translucida KMM 520
Subsystem of KBase model GCF_001465295.1, a genome-scale metabolic model of Pseudoalteromonas translucida KMM 520. It holds 14 reactions and 13 genes.
The model file names no subsystems; reactions are grouped by the subsystem or pathway that their identifiers have in BiGG, VMH, KEGG or MetaCyc, so a group may be only a fragment of its pathway.

1. (R)-Glycerate:NAD+ oxidoreductase, EC 1.1.1.60
   NAD + Glycerate ⇌ NADH + H+ + Tartronate semialdehyde  (cytosol)
   Genes: PTRA_RS06690

2. hydroxypyruvate aldose-ketose-isomerase, EC 5.3.1.22
   Hydroxypyruvate ⇌ Tartronate semialdehyde  (cytosol)
   Genes: PTRA_RS12660

3. (R)-Glycerate:NADP+ oxidoreductase, EC 1.1.1.60
   NADP + Glycerate ⇌ NADPH + H+ + Tartronate semialdehyde  (cytosol)
   Genes: PTRA_RS06690

4. isocitrate glyoxylate-lyase (succinate-forming), EC 4.1.3.1
   Isocitrate ⇌ Succinate + Glyoxalate  (cytosol)
   Genes: PTRA_RS15905

5. Glycolate:NADP+ oxidoreductase, EC 1.1.1.26, 1.1.1.79
   NADP + Glycolate ⇌ NADPH + Glyoxalate + H+  (cytosol)
   Genes: PTRA_RS13705

6. Glycolate:NAD+ oxidoreductase, EC 1.1.1.26, 1.1.1.29, 1.1.99.14
   NAD + Glycolate ⇌ NADH + Glyoxalate + H+  (cytosol)
   Genes: PTRA_RS13705

7. aldehyde dehydrogenase (glyoxylate, NAD)
   H2O + NAD + Glyoxalate ⇌ NADH + 2 H+ + Oxalate  (cytosol)
   Genes: PTRA_RS17015 and PTRA_RS17810

8. 4-hydroxy-2-oxoglutarate glyoxylate-lyase (pyruvate-forming), EC 4.1.3.16, 4.1.3.42
   4-Hydroxy-2-oxoglutarate ⇌ Pyruvate + Glyoxalate  (cytosol)
   Genes: PTRA_RS07435

9. hydrogen-peroxide:hydrogen-peroxide oxidoreductase, EC 1.11.1.21, 1.11.1.6
   2 H2O2 → 2 H2O + O2  (cytosol)
   Genes: PTRA_RS18400 and PTRA_RS16775 and PTRA_RS16020

10. 10-Formyltetrahydrofolate amidohydrolase, EC 3.5.1.10
   H2O + 10-Formyltetrahydrofolate → Formate + H+ + Tetrahydrofolate  (cytosol)
   Genes: PTRA_RS03555

11. Formate:NAD+ oxidoreductase, EC 1.17.1.9, 1.2.1.2
   NAD + Formate → NADH + CO2  (cytosol)

12. L-Glutamate:ferredoxin oxidoreductase (transaminating), EC 1.4.7.1
   2 L-Glutamate + 2 Oxidizedferredoxin ⇌ 2-Oxoglutarate + L-Glutamine + 2 H+ + 2 Reducedferredoxin  (cytosol)
   Genes: PTRA_RS15180

13. 2-Phosphoglycolate phosphohydrolase, EC 3.1.3.18
   H2O + 2-Phosphoglycolate → Phosphate + Glycolate  (cytosol)
   Genes: PTRA_RS14120

14. glycolaldehyde:NAD+ oxidoreductase, EC 1.2.1.21
   H2O + NAD + Glycolaldehyde → NADH + 2 H+ + Glycolate  (cytosol)